One subsystem of filtered-Reactions.tbl (DriesClose/Validation-PaRMMoSaHN), a genome-scale metabolic model of an organism or community that the file does not name: 21 reactions and 13 genes.

reaction | equation | compartment | EC | gene rule | PMID
Acetyl-CoA:formate C-acetyltransferase | Pyruvate + CoA => Formate + Acetyl-CoA | cytosol | 2.3.1.54 | EGBHEG_18535 or EGBHEG_18545 or EGBHEG_23585 or EGBHEG_26235 | -
acetaldehyde:NAD+ oxidoreductase (CoA-acetylating) | NAD + CoA + Acetaldehyde <=> H+ + NADH + Acetyl-CoA | cytosol | 1.2.1.10 | EGBHEG_02120 or EGBHEG_22150 or EGBHEG_23635 | -
Ethanol:NAD+ oxidoreductase | NAD + Ethanol <=> H+ + NADH + Acetaldehyde | cytosol | 1.1.1.1 | EGBHEG_02120 or EGBHEG_22150 or EGBHEG_23635 | -
Glycerol:NAD+ oxidoreductase | NAD + Glycerol <=> H+ + NADH + D-Glyceraldehyde | cytosol | 1.1.1.1 | EGBHEG_00935 or EGBHEG_01455 or EGBHEG_02120 or EGBHEG_03285 or EGBHEG_11475 or EGBHEG_22150 or EGBHEG_23635 | -
butanal:NAD+ oxidoreductase (CoA-acylating) | NAD + CoA + Butanal <=> H+ + NADH + Butyryl-CoA | cytosol | 1.2.1.57 | EGBHEG_02120 or EGBHEG_22150 or EGBHEG_23635 | -
Retinol:NAD+ oxidoreductase | NAD + Retinol <=> H+ + NADH + Retinal | cytosol | 1.1.1.1 | EGBHEG_02120 or EGBHEG_22150 or EGBHEG_23635 | -
Propane-1,3-diol:NAD+ 1-oxidoreductase | H+ + NADH + Propanal <=> NAD + Optal | cytosol | 1.1.1.1 | EGBHEG_02120 or EGBHEG_09470 or EGBHEG_12345 or EGBHEG_22150 or EGBHEG_23635 | -
Phenylethylalcohol:NAD+ oxidoreductase | NAD + 2-phenylethanol <=> H+ + NADH + alpha-Tolualdehyde | cytosol | 1.1.1.1 | EGBHEG_02120 or EGBHEG_22150 or EGBHEG_23635 | -
4-Hydroxyphenylethanol:NAD+ oxidoreductase | NAD + Tyrosol <=> H+ + NADH + 4-Hydroxyphenylacetaldehyde | cytosol | 1.1.1.1 | EGBHEG_02120 or EGBHEG_22150 or EGBHEG_23635 | -
rxn03282 | NAD + 5beta-Cholestane-3alpha,7alpha,26-triol <=> H+ + NADH + 3alpha,7alpha-Dihydroxy-5beta-cholestan-26-al | cytosol | 1.1.1.1 | EGBHEG_02120 or EGBHEG_22150 or EGBHEG_23635 | -
3,4-Dihydroxyphenylethyleneglycol:NAD+ oxidoreductase | NAD + 3,4-Dihydroxyphenylethyleneglycol <=> H+ + NADH + 3,4-Dihydroxymandelaldehyde | cytosol | 1.1.1.1 | EGBHEG_02120 or EGBHEG_22150 or EGBHEG_23635 | -
3-Methylbutanol:NAD(P) oxidoreductase | NAD + Isoamyl alcohol <=> H+ + NADH + 3-Methylbutanal | cytosol | 1.1.1.1 | EGBHEG_02120 or EGBHEG_22150 or EGBHEG_23635 | -
1-hydroxymethylnaphthalene:NAD+ oxidoreductase | NAD + 1-Naphthalenemethanol <=> H+ + NADH + 1-Naphthaldehyde | cytosol | 1.1.1.1 | EGBHEG_02120 or EGBHEG_22150 or EGBHEG_23635 | -
(2-naphthyl)methanol:NAD+ oxidoreductase | NAD + (2-Naphthyl)methanol <=> H+ + NADH + 2-Naphthaldehyde | cytosol | 1.1.1.1 | EGBHEG_02120 or EGBHEG_22150 or EGBHEG_23635 | -
propanoyl-CoA:formate C-propanoyltransferase | CoA + 2-Oxobutyrate => Formate + Propionyl-CoA | cytosol | 2.3.1.54 | EGBHEG_18535 or EGBHEG_18545 or EGBHEG_23585 or EGBHEG_26235 | -
Trichloroethanol:NAD+ oxidoreductase | H+ + NADH + Chloral hydrate => H2O + NAD + Trichloroethanol | cytosol | 1.1.1.1 | EGBHEG_02120 or EGBHEG_22150 or EGBHEG_23635 | -
alcophosphamide:NAD+ oxidoreductase | H+ + NADH + Aldophosphamide <=> NAD + Alcophosphamide | cytosol | 1.1.1.1 | EGBHEG_02120 or EGBHEG_22150 or EGBHEG_23635 | -
2-phenyl-1,3-propanediol monocarbamate:NAD+ oxidoreductase | NAD + 2-Phenyl-1,3-propanediol monocarbamate <=> H+ + NADH + 3-Carbamoyl-2-phenylpropionaldehyde | cytosol | 1.1.1.1 | EGBHEG_02120 or EGBHEG_22150 or EGBHEG_23635 | -
4-hydroxy-5-phenyltetrahydro-1,3-oxazin-2-one:NAD+ oxidoreductase | NAD + 4-Hydroxy-5-phenyltetrahydro-1,3-oxazin-2-one <=> H+ + NADH + 5-Phenyl-1,3-oxazinane-2,4-dione | cytosol | 1.1.1.1 | EGBHEG_02120 or EGBHEG_22150 or EGBHEG_23635 | -
trans-3-Chloro-2-propene-1-ol:NAD+ oxidoreductase | NAD + trans-3-Chloro-2-propene-1-ol <=> H+ + NADH + 3-Chloroallyl aldehyde | cytosol | 1.1.1.1 | EGBHEG_02120 or EGBHEG_22150 or EGBHEG_23635 | -
cis-3-Chloro-2-propene-1-ol:NAD+ oxidoreductase | NAD + cis-3-Chloro-2-propene-1-ol <=> H+ + NADH + cis-3-Chloroallyl aldehyde | cytosol | 1.1.1.1 | EGBHEG_02120 or EGBHEG_22150 or EGBHEG_23635 | -

Subsystem: pyruvate fermentation to ethanol I